Paracoccus_lumpedNitrification_completeMedia (Riemer1818/cattlelyst_models_2021): Exchange and demand reactions
Organism: Paracoccus denitrificans
76 reactions.

Boundary reactions, extracellular_0, both ways: H+; Fumarate; Urea; Succinate; L-methionine R-oxide; Pb; PPi; Salicin; Cd2+; GLUM; D-Fructose; Glycerol-3-phosphate; H2O; Cu2+; D-Mannitol; NH3; Maltose; L-Methionine; Zn2+; fe3; L-Histidine; Sucrose; Dulcose; Spermidine; PAN; Na+; Ferrichrome; D-Methionine; N-Acetyl-D-glucosamine; L-Alanine; Ursin; Putrescine; XAN; Allantoin; Amylotriose; Citrate; Sorbitol; D-Alanine; Cytosine; Mg; D-Mannose; Thiamin; L-Lactate; Phosphate; Sulfate; L-Methionine S-oxide; Cl-; Hg2+; D-Glucose; Fe(III)dicitrate; TRHL; HYXN; H2S2O3; Maltohexaose; BIOT; Mn2+; O2; Choline; Uracil; L-Glutamine; K+; L-Lysine; CO2; L-Phenylalanine; Menaquinone 7; L-Tyrosine; Ca2+; 4-Hydroxybenzoate; ocdca; Co2+; N2; Nitrite; Nitrate.

Boundary reactions, cytosol_0, both ways: glycogen(n-1); S-Adenosyl-4-methylthio-2-oxobutanoate; Biomass.